# Cardiolipin Biosynthesis CL(i-12:0/13:0/14:0/i-17:0) (SMP0227892)

Organism: Homo sapiens
Category: Metabolite Pathway / Metabolic

## Summary
Cardiolipin (CL) is an important component of the inner mitochondrial membrane where it constitutes about 20% of the total lipid composition. It is essential for the optimal function of numerous enzymes that are involved in mitochondrial energy metabolism (Wikipedia). Cardiolipin biosynthesis occurs mainly in the mitochondria, but there also exists an alternative synthesis route for CDP-diacylglycerol that takes place in the endoplasmic reticulum. This second route may supplement this pathway. All membrane-localized enzymes are coloured dark green in the image. First, dihydroxyacetone phosphate (or glycerone phosphate) from glycolysis is used by the cytosolic enzyme glycerol-3-phosphate dehydrogenase [NAD(+)] to synthesize sn-glycerol 3-phosphate. Second, the mitochondrial outer membrane enzyme glycerol-3-phosphate acyltransferase esterifies an acyl-group to the sn-1 position of sn-glycerol 3-phosphate to form 1-acyl-sn-glycerol 3-phosphate (lysophosphatidic acid or LPA). Third, the enzyme 1-acyl-sn-glycerol-3-phosphate acyltransferase converts LPA into phosphatidic acid (PA or 1,2-diacyl-sn-glycerol 3-phosphate) by esterifying an acyl-group to the sn-2 position of the glycerol backbone. PA is then transferred to the inner mitochondrial membrane to continue cardiolipin synthesis. Fourth, magnesium-dependent phosphatidate cytidylyltransferase catalyzes the conversion of PA into CDP-diacylglycerol. Fifth, CDP-diacylglycerol--glycerol-3-phosphate 3-phosphatidyltransferase synthesizes phosphatidylglycerophosphate (PGP). Sixth, phosphatidylglycerophosphatase and protein-tyrosine phosphatase dephosphorylates PGP to form phosphatidylglycerol (PG). Last, cardiolipin synthase catalyzes the synthesis of cardiolipin by transferring a phosphatidyl group from a second CDP-diacylglycerol to PG. It requires a divalent metal cation cofactor.

## Proteins
Glycerol-3-phosphate dehydrogenase [NAD(+)], cytoplasmic (GPD1, P21695); 1-Acyl-sn-glycerol-3-phosphate acyltransferase epsilon (AGPAT5, Q9NUQ2); Phosphatidate cytidylyltransferase 2 (CDS2, O95674); CDP-diacylglycerol--glycerol-3-phosphate 3-phosphatidyltransferase, mitochondrial (PGS1, Q32NB8); Phosphatidylglycerophosphatase and protein-tyrosine phosphatase 1 (PTPMT1, Q8WUK0); Cardiolipin synthase (CRLS1, Q9UJA2); Glycerol-3-phosphate acyltransferase

## Genes in the diagram
GPAM

## Metabolites
Coenzyme A; Cytidine monophosphate; Cytidine triphosphate; Dihydroxyacetone phosphate; Glycerol 3-phosphate; Hydrogen Ion; Isododecanoyl-CoA; LysoPA(i-12:0/0:0); NAD; NADH; PG(16:0/16:0); Phosphate; Pyrophosphate; Tridecanoyl-CoA; Water

## Reactions among these elements
1. Dihydroxyacetone phosphate + NADH => Glycerol 3-phosphate + NAD; catalyst: Glycerol-3-phosphate dehydrogenase [NAD(+)], cytoplasmic (GPD1)
2. Isododecanoyl-CoA + Glycerol 3-phosphate => Coenzyme A + LysoPA(i-12:0/0:0); catalyst: Glycerol-3-phosphate acyltransferase (GPAM)

## References
PMID 16678169, PMID 21173190, PMID 22409430, PMID 18238778, PMID 16460752, PMID 24549054, PMID 7772607, PMID 14702039, PMID 17974005